Alanine and Aspartate Metabolism in Saccharomyces cerevisiae S288C
Subsystem of Results_151012_ethanol_0.25_iMM904_NADcorrected_1127_FTHFLm_YPEtoh_g_m_n_c (tlawrence3/Tasmanian-Devil), a genome-scale metabolic model of Saccharomyces cerevisiae S288C. It holds 8 reactions and 9 genes.
The model file names no subsystems; reactions are grouped by the subsystem or pathway that their identifiers have in BiGG, VMH, KEGG or MetaCyc, so a group may be only a fragment of its pathway.

1. L-alanine transaminase (R_ALATA_L), EC 2.6.1.2
   2_Oxoglutarate + L_Alanine <=> L_Glutamate + Pyruvate  (cytosol)
   Genes: ALT2

2. Aspartate transaminase (R_ASPTA), EC 2.6.1.1
   2_Oxoglutarate + L_Aspartate <=> L_Glutamate + Oxaloacetate  (cytosol)
   Genes: AAT2

3. R_ASADi
   4 Phospho L aspartate => L Aspartate 4 semialdehyde  (cytosol)
   Genes: HOM2

4. Aspartate transaminase (R_ASPTAm), EC 2.6.1.1
   2_Oxoglutarate + L_Aspartate <=> L_Glutamate + Oxaloacetate  (mitochondrion)
   Genes: AAT1

5. Aspartate transaminase  peroxisomal (R_ASPTAp), EC 2.6.1.1
   2_Oxoglutarate + L_Aspartate <=> L_Glutamate + Oxaloacetate  (peroxisome)
   Genes: AAT2

6. R_ARGSSr
   L_Aspartate + L_Citrulline <=> N omega L Arginino succinate  (cytosol)
   Genes: ARG1

7. L-asparaginase (R_ASNN), EC 3.5.1.1, 3.5.1.38, 3.5.5.4
   L_Asparagine => L_Aspartate  (cytosol)
   Genes: ASP1

8. Asparagine synthase (glutamine-hydrolysing) (R_ASNS1), EC 6.3.5.4
   L_Aspartate + L_Glutamine => L_Asparagine + L_Glutamate  (cytosol)
   Genes: YML096W or ASN2 or ASN1